One subsystem of AGORA2 Stenotrophomonas maltophilia K279a, a genome-scale metabolic model of Stenotrophomonas maltophilia K279a, version 2.01: 3 reactions and 18 genes.

1. Superoxide Dismutase, EC 1.15.1.1
   2 H+ + 2 superoxide => Hydrogen peroxide + O2  (cytosol)
   Genes: (SMLT_RS13450 or SMLT_RS15415) or SMLT_RS07770 or SMLT_RS00745 or SMLT_RS00740

2. hydrogen peroxide reductase (thioredoxin), EC 1.11.1.7
   Hydrogen peroxide + Reduced thioredoxin => 2 H2O + Oxidized thioredoxin  (cytosol)
   Genes: SMLT_RS13505 or SMLT_RS20300 or WP_005411231.1 or WP_012479420.1 or SMLT_RS04135 or SMLT_RS12890 or WP_005408183.1 or K7574_RS12330

3. Hydrogen-Peroxide:Hydrogen-Peroxide Oxidoreductase Ec:1.11.1.6
   2 Hydrogen peroxide => 2 H2O + O2  (cytosol)
   Genes: (SMLT_RS17055 or SMLT_RS01750 or WP_012478899.1 or WP_005408605.1 or SMLT_RS06655) or (SMLT_RS06655 or WP_005408605.1 or WP_012478899.1 or SMLT_RS17055 or SMLT_RS01750)

Subsystem: ROS detoxification